Inositol phosphate metabolism in an organism or community that the file does not name
Subsystem of MEint885 (joshamilton/Hamilton_acI_2017), a genome-scale metabolic model of an organism or community that the file does not name. It holds 5 reactions and 5 genes.
The model file names no subsystems; reactions are grouped by the subsystem or pathway that their identifiers have in BiGG, VMH, KEGG or MetaCyc, so a group may be only a fragment of its pathway.

reaction | equation | compartment | EC | gene rule | PMID
rxn00882_c: myo-Inositol 4-phosphate phosphahydrolase | Inositol 4-phosphate -> L-Inositol | cytosol | 3.1.3.25 | MEint885_CDS_1050 or MEint885_CDS_1623 | -
rxn02007_c: 2,4,6/3,5-Pentahydroxycyclohexanone hydro-lyase | 2-Inosose -> DKDI | cytosol | 4.2.1.44 | MEint885_CDS_1624 | -
rxn12147_c: rxn12147 | DKDI -> 5-Deoxy glucuronic acid | cytosol | 3.7.1.-, 3.7.1.22 | MEint885_CDS_1434 | -
rxn12146_c: rxn12146 | 5-Deoxy glucuronic acid <-> DKH | cytosol | 5.3.1.- | MEint885_CDS_1435 | -
rxn00881_c: myo-Inositol 1-phosphate phosphahydrolase | Inositol 1-phosphate -> L-Inositol | cytosol | 3.1.3.25 | MEint885_CDS_1050 or MEint885_CDS_1623 | -